A KEGG organism pathway
Organism: Mesorhizobium sp. PAMC28654 (Prokaryotes > Bacteria > Alphaproteobacteria > Mesorhizobium)
Derived from the reference map by orthology, which does not show that the pathway is active here.
Only part of this genome's gene assignments is listed here.

[Interactions and regulation (reference wiring, genes placed by orthology)]
* The complex of fliN + fliG acts indirectly on motA.
* D-Ribose activates LGH82_17180 [rbsB] group (LGH82_17180 [rbsB], LGH82_17245 [rbsB], LGH82_17975 [rbsB], LGH82_20760 [rbsB], LGH82_24585 [rbsB], LGH82_31905 [rbsB]).
* Dipeptide activates LGH82_15055 [dppA].

[Genes]
* fliG (LGH82_26115): flagellar motor switch protein FliG [K02410]
* fliN (LGH82_26110): flagellar motor switch protein FliN [K02417]
* motA (LGH82_26100): chemotaxis protein MotA [K02556]
* LGH82_17180: substrate-binding domain-containing protein [K10439]
* LGH82_17245: substrate-binding domain-containing protein [K10439]
* LGH82_17975: substrate-binding domain-containing protein [K10439]
* LGH82_20760: substrate-binding domain-containing protein [K10439]
* LGH82_24585: ABC transporter substrate-binding protein [K10439]
* LGH82_31905: ABC transporter substrate-binding protein [K10439]
* LGH82_15055: ABC transporter substrate-binding protein [K12368]

This pathway is Bacterial chemotaxis - Mesorhizobium sp. PAMC28654.
KEGG pathway mesi02030
Class: Cellular Processes > Cell motility
